AGORA2 Enterococcus faecalis 19116: Purine synthesis
Organism: Enterococcus faecalis 19116
11 reactions and 13 genes.

1. adenylsuccinate lyase, EC 4.3.2.2
   N6-(1,2-Dicarboxyethyl)-AMP ⇌ AMP + Fumarate  (cytosol)
   Genes: Q9K_RS06160

2. adenylosuccinate lyase, EC 4.3.2.2
   (S)-2-[5-Amino-1-(5-phospho-D-ribosyl)imidazole-4-carboxamido]succinate ⇌ 5-Amino-1-(5-Phospho-D-ribosyl)imidazole-4-carboxamide + Fumarate  (cytosol)
   Genes: Q9K_RS06160

3. Phosphoribosylaminoimidazolecarboxamide Formyltransferase, EC 2.1.2.3
   10-Formyltetrahydrofolate + 5-Amino-1-(5-Phospho-D-ribosyl)imidazole-4-carboxamide ⇌ 5-Formamido-1-(5-phospho-D-ribosyl)imidazole-4-carboxamide + 5,6,7,8-Tetrahydrofolate  (cytosol)
   Genes: 1151195.3.143_12.peg

4. IMP Cyclohydrolase, EC 2.1.2.3, 3.5.4.10
   H2O + IMP ⇌ 5-Formamido-1-(5-phospho-D-ribosyl)imidazole-4-carboxamide  (cytosol)
   Genes: 1151195.3.143_12.peg

5. Glutamine Phosphoribosyldiphosphate Amidotransferase, EC 2.4.2.14
   L-glutamine + H2O + 5-Phospho-alpha-D-ribose 1-diphosphate → L-glutamate + Diphosphate + 5-Phospho-beta-D-ribosylamine  (cytosol)
   Genes: 1151195.3.146.peg

6. phosphoribosylglycinamide synthetase, EC 6.3.4.13
   ATP + Glycine + 5-Phospho-beta-D-ribosylamine → ADP + N1-(5-Phospho-D-ribosyl)glycinamide + H+ + phosphate  (cytosol)
   Genes: 1151195.3.142.peg

7. phosphoribosylglycinamide formyltransferase, irreversible, EC 2.1.2.2
   10-Formyltetrahydrofolate + N1-(5-Phospho-D-ribosyl)glycinamide → N2-Formyl-N1-(5-phospho-D-ribosyl)glycinamide + H+ + 5,6,7,8-Tetrahydrofolate  (cytosol)
   Genes: 1151195.3.144_3.peg

8. Phosphoribosylformylglycinamidine Synthase, EC 6.3.5.3
   ATP + N2-Formyl-N1-(5-phospho-D-ribosyl)glycinamide + L-glutamine + H2O → ADP + 2-(Formamido)-N1-(5-phospho-D-ribosyl)acetamidine + L-glutamate + H+ + phosphate  (cytosol)
   Genes: 1151195.3.147_5.peg or 1151195.3.148_6.peg or 1151195.3.149_7.peg

9. phosphoribosylaminoimidazole synthase, EC 6.3.3.1
   ATP + 2-(Formamido)-N1-(5-phospho-D-ribosyl)acetamidine → ADP + 5-amino-1-(5-phospho-D-ribosyl)imidazole + 2 H+ + phosphate  (cytosol)
   Genes: 1151195.3.145_8.peg

10. Phosphoribosylaminoimidazole carboxylase, EC 4.1.1.21
   5-amino-1-(5-phospho-D-ribosyl)imidazole + ATP + Bicarbonate → 5-amino-1-(5-phospho-D-ribosyl)imidazole-4-carboxylate + ADP + H+ + phosphate  (cytosol)
   Genes: 1151195.3.151_9.peg or 1151195.3.152_22.peg or 1151195.3.538_9.peg

11. phosphoribosylaminoimidazolesuccinocarboxamide synthase, EC 6.3.2.6
   5-amino-1-(5-phospho-D-ribosyl)imidazole-4-carboxylate + L-aspartate + ATP → (S)-2-[5-Amino-1-(5-phospho-D-ribosyl)imidazole-4-carboxamido]succinate + ADP + H+ + phosphate  (cytosol)
   Genes: 1151195.3.150_10.peg